Metabolic pathways - Salvelinus sp. IW2-2015 (Arctic char) (part 7 of 14)
KEGG pathway salp01100
Organism: Salvelinus sp. IW2-2015 (Arctic char) (Eukaryotes > Animals > Fishes > other Teleostei)
Derived from the reference map by orthology, which does not show that the pathway is active here.

## Further reactions
OPC6-CoA <=> trans-2-Enoyl-OPC6-CoA. OPC6-CoA + FAD <=> trans-2-Enoyl-OPC6-CoA + FADH2 (R07892, EC 1.3.3.6). Catalysed by acyl-CoA oxidase: acox3, acox1, 111953447.
3-Oxo-OPC6-CoA <=> OPC4-CoA. OPC4-CoA + Acetyl-CoA <=> CoA + 3-Oxo-OPC6-CoA (R07895, EC 2.3.1.16). Catalysed by acetyl-CoA acyltransferase 1: acaa1.
OPC4-CoA <=> trans-2-Enoyl-OPC4-CoA. OPC4-CoA + FAD <=> trans-2-Enoyl-OPC4-CoA + FADH2 (R07896, EC 1.3.3.6). Catalysed by acyl-CoA oxidase: acox3, acox1, 111953447.
3-Oxo-OPC4-CoA <=> (+)-7-Isojasmonic acid CoA. (+)-7-Isojasmonic acid CoA + Acetyl-CoA <=> CoA + 3-Oxo-OPC4-CoA (R07899, EC 2.3.1.16). Catalysed by acetyl-CoA acyltransferase 1: acaa1.
Pyruvate <=> Oxaloacetate. ATP + Pyruvate + HCO3- <=> ADP + Orthophosphate + Oxaloacetate (R00344, EC 6.4.1.1). Catalysed by pyruvate carboxylase: 111950242, 111964167.
Citrate <=> Acetyl-CoA. ATP + Citrate + CoA <=> ADP + Orthophosphate + Acetyl-CoA + Oxaloacetate (R00352, EC 2.3.3.8). Catalysed by ATP citrate (pro-S)-lyase: 111967637, 111972845, aclya (112068732).
(2S)-Ethylmalonyl-CoA <=> (2R)-Ethylmalonyl-CoA (R09979, EC 5.1.99.1). Catalysed by methylmalonyl-CoA/ethylmalonyl-CoA epimerase: mcee, 112067775.
2-Oxoglutarate <=> L-Glutamate. L-Glutamate + NADP+ + H2O <=> 2-Oxoglutarate + Ammonia + NADPH + H+ (R00248, EC 1.4.1.3). Catalysed by glutamate dehydrogenase (NAD(P)+): 111978192, 112080797.
D-Erythrose 4-phosphate + Glycerone phosphate <=> Sedoheptulose 1,7-bisphosphate. Sedoheptulose 1,7-bisphosphate <=> Glycerone phosphate + D-Erythrose 4-phosphate (R01829, EC 4.1.2.13). Catalysed by fructose-bisphosphate aldolase, class I: 111958791, 111965407, 111971469, 111977089, 111978232, aldoaa, 111982609, 112069061.
3-Methyl-2-oxobutanoic acid <=> L-Valine. L-Valine + 2-Oxoglutarate <=> 3-Methyl-2-oxobutanoic acid + L-Glutamate (R01214, EC 2.6.1.42). Catalysed by branched-chain amino acid aminotransferase: 111951300, bcat2, 111980716, 111981083.
(S)-3-Methyl-2-oxopentanoic acid <=> L-Isoleucine. L-Isoleucine + 2-Oxoglutarate <=> (S)-3-Methyl-2-oxopentanoic acid + L-Glutamate (R02199, EC 2.6.1.42). Catalysed by branched-chain amino acid aminotransferase: 111951300, bcat2, 111980716, 111981083.
D-Glycerate <=> 2-Phospho-D-glycerate. D-Glycerate + ATP <=> 2-Phospho-D-glycerate + ADP (R08572, EC 2.7.1.165). Catalysed by glycerate 2-kinase: glyctk (111969973).
L-Glutamate <=> L-Glutamyl-tRNA(Glu). tRNA(Glu) + L-Glutamate + ATP <=> L-Glutamyl-tRNA(Glu) + Diphosphate + AMP (R05578, EC 6.1.1.17). Catalysed by glutamyl-tRNA synthetase: ears2 (112078393), 112079573; bifunctional glutamyl/prolyl-tRNA synthetase: 111969182, 112080463.
Malonyl-[acp] methyl ester <=> 3-Ketoglutaryl-[acp] methyl ester. Malonyl-[acp] methyl ester + Malonyl-[acyl-carrier protein] <=> 3-Ketoglutaryl-[acp] methyl ester + CO2 + Acyl-carrier protein (R10115, EC 2.3.1.179). Catalysed by 3-oxoacyl-[acyl-carrier-protein] synthase II: oxsm.
Glutaryl-[acp] methyl ester <=> 3-Ketopimeloyl-[acp] methyl ester. Glutaryl-[acp] methyl ester + Malonyl-[acyl-carrier protein] <=> 3-Ketopimeloyl-[acp] methyl ester + CO2 + Acyl-carrier protein (R10119, EC 2.3.1.179). Catalysed by 3-oxoacyl-[acyl-carrier-protein] synthase II: oxsm.
alpha-D-Sedoheptulopyranose 7-phosphate <=> 2-epi-5-epi-Valiolone. alpha-D-Sedoheptulopyranose 7-phosphate <=> 2-epi-5-epi-Valiolone + Orthophosphate (R10937, EC 4.2.3.152). Catalysed by 2-epi-5-epi-valiolone synthase: eevs (111969394), 111969852.
Dodecanoyl-[acyl-carrier protein] <=> Dodecanoic acid. Dodecanoyl-[acyl-carrier protein] + H2O <=> Acyl-carrier protein + Dodecanoic acid (R04014, EC 3.1.2.21). Catalysed by medium-chain acyl-[acyl-carrier-protein] hydrolase: olah (111956208).
Uridine <=> alpha-D-Ribose 1-phosphate. Uridine + Orthophosphate <=> Uracil + alpha-D-Ribose 1-phosphate (R01876, EC 2.4.2.3). Catalysed by uridine phosphorylase: upp2 (111959534), 111974528, upp1 (112076053), 112078232.
Riboflavin <=> FMN. ATP + Riboflavin <=> ADP + FMN (R00549, EC 2.7.1.26). Catalysed by riboflavin kinase: 111957436, rfk (111973947).
FMN <=> FAD. ATP + FMN <=> Diphosphate + FAD (R00161, EC 2.7.7.2). Catalysed by FAD synthetase: flad1 (111958922), 112079753.
5-Methoxy-2-methyl-3-(all-trans-polyprenyl)benzene-1,4-diol <=> 3-Demethylubiquinol. 5-Methoxy-2-methyl-3-(all-trans-polyprenyl)benzene-1,4-diol + Reduced acceptor + Oxygen <=> 3-Demethylubiquinol + Acceptor + H2O (R12067, EC 1.14.99.60). Catalysed by 3-demethoxyubiquinol 3-hydroxylase: coq7.
L-Cystathionine <=> L-Homocysteine. L-Cystathionine + H2O <=> L-Homocysteine + Ammonia + Pyruvate (R01286, EC 4.4.1.13). Catalysed by kynurenine---oxoglutarate transaminase / cysteine-S-conjugate beta-lyase / glutamine---phenylpyruvate transaminase: kyat1 (111961864), kyat3 (112071986).
Cob(II)yrinate a,c diamide <=> Adenosyl cobyrinate a,c diamide. 2 ATP + 2 Cob(II)yrinate a,c diamide + [Reduced NADPH---hemoprotein reductase] <=> 2 Triphosphate + 2 Adenosyl cobyrinate a,c diamide + [Oxidized NADPH---hemoprotein reductase] (R12184, EC 2.5.1.17). Catalysed by cob(I)alamin adenosyltransferase: mmab (111957630).
5-Carboxy-2-pentenoyl-CoA <=> (3S)-3-Hydroxyadipyl-CoA. 5-Carboxy-2-pentenoyl-CoA + H2O <=> (3S)-3-Hydroxyadipyl-CoA (R06942, EC 4.2.1.17). Catalysed by enoyl-CoA hydratase: echs1; enoyl-CoA hydratase / 3-hydroxyacyl-CoA dehydrogenase / 3,2-trans-enoyl-CoA isomerase: ehhadh; enoyl-CoA hydratase / long-chain 3-hydroxyacyl-CoA dehydrogenase: hadhab, 112071018.
(3S)-3-Hydroxyadipyl-CoA <=> 3-Oxoadipyl-CoA. (3S)-3-Hydroxyadipyl-CoA + NAD+ <=> 3-Oxoadipyl-CoA + NADH + H+ (R06941, EC 1.1.1.35). Catalysed by 3-hydroxyacyl-CoA dehydrogenase: hadh; enoyl-CoA hydratase / 3-hydroxyacyl-CoA dehydrogenase / 3,2-trans-enoyl-CoA isomerase: ehhadh.
D-Fructose 6-phosphate <=> D-Mannose 6-phosphate. D-Mannose 6-phosphate <=> D-Fructose 6-phosphate (R00772, EC 5.3.1.8). Catalysed by mannose-6-phosphate isomerase: mpi (111962090).
L-Galactose <=> L-Galactono-1,4-lactone. L-Galactose + NAD+ <=> L-Galactono-1,4-lactone + NADH + H+ (R07675, EC 1.1.1.122). Catalysed by D-threo-aldose 1-dehydrogenase: hsd17b14 (111980722), 111980723.
Oxaloacetate <=> L-Aspartate. L-Aspartate + 2-Oxoglutarate <=> Oxaloacetate + L-Glutamate (R00355, EC 2.6.1.1). Catalysed by aspartate aminotransferase, cytoplasmic: got1l1, got1, 112072820, 112079175; aspartate aminotransferase, mitochondrial: 111952576, 111962380, 111969421, 111974112.
Pyruvate <=> L-Alanine. L-Alanine + 2-Oxoglutarate <=> Pyruvate + L-Glutamate (R00258, EC 2.6.1.2). Catalysed by alanine transaminase: 111953785, 111957024, 111957186, gpt2 (111969252), si:ch211-217a12.1 (111973137), 111974290, 111975277, 111979434.
L-Glutamate <=> N-Acetyl-L-glutamate. Acetyl-CoA + L-Glutamate <=> CoA + N-Acetyl-L-glutamate (R00259, EC 2.3.1.1). Catalysed by N-acetylglutamate synthase: nags (111981461).
7,8-Dihydroneopterin 3'-triphosphate <=> 6-Carboxy-5,6,7,8-tetrahydropterin. 7,8-Dihydroneopterin 3'-triphosphate + H2O <=> 6-Carboxy-5,6,7,8-tetrahydropterin + Acetaldehyde + Triphosphate (R09959, EC 4.1.2.50). Catalysed by 6-pyruvoyltetrahydropterin/6-carboxytetrahydropterin synthase: pts.
Acetate <=> Acetyl-CoA. ATP + Acetate + CoA <=> AMP + Diphosphate + Acetyl-CoA (R00235, EC 6.2.1.1). Catalysed by acetyl-CoA synthetase: acss1 (111951869), 111966292, 111976981.
L-Gulonate <=> L-Gulono-1,4-lactone. L-Gulono-1,4-lactone + H2O <=> L-Gulonate (R02933, EC 3.1.1.17). Catalysed by gluconolactonase: rgn (111981036).
2-Oxo-3-hydroxy-4-phosphobutanoate <=> O-Phospho-4-hydroxy-L-threonine. O-Phospho-4-hydroxy-L-threonine + 2-Oxoglutarate <=> 2-Oxo-3-hydroxy-4-phosphobutanoate + L-Glutamate (R05085, EC 2.6.1.52). Catalysed by phosphoserine aminotransferase: psat1.
Pyridoxine phosphate <=> Pyridoxal phosphate. Pyridoxine phosphate + Oxygen <=> Hydrogen peroxide + Pyridoxal phosphate (R00278, EC 1.4.3.5). Catalysed by pyridoxamine 5'-phosphate oxidase: 111967668, pnpo (111978030).
Thiamin monophosphate <=> Thiamine. Thiamin monophosphate + H2O <=> Thiamine + Orthophosphate (R02135, EC 3.1.3.1, 3.1.3.2). Catalysed by alkaline phosphatase: alpi.1, alpi.2, 111967774, alpl, alp3; low molecular weight phosphotyrosine protein phosphatase: acp1 (111973215).
Thiamine <=> Thiamin diphosphate. ATP + Thiamine <=> AMP + Thiamin diphosphate (R00619, EC 2.7.6.2). Catalysed by thiamine pyrophosphokinase: tpk1 (111973540), 112080810.
L-Tryptophan <=> Tryptamine. L-Tryptophan <=> Tryptamine + CO2 (R00685, EC 4.1.1.105, 4.1.1.28). Catalysed by aromatic-L-amino-acid/L-tryptophan decarboxylase: 111958643, ddc.
2-trans,6-trans-Farnesal <=> Farnesoic acid. 2-trans,6-trans-Farnesal + NAD+ + H2O <=> Farnesoic acid + NADH + H+ (R08146, EC 1.2.1.3). Catalysed by aldehyde dehydrogenase (NAD+): 111950330, 111964887, 111967313, aldh16a1, 112074184, 112074291.
L-Threonine <=> 2-Oxobutanoate. L-Threonine <=> 2-Oxobutanoate + Ammonia (R00996, EC 4.3.1.19). Catalysed by threonine dehydratase: 111951755, 111977537; L-serine/L-threonine ammonia-lyase: 111957459, sdsl, 111974151.
L-Cystathionine <=> L-Cysteine. L-Cystathionine + H2O <=> L-Cysteine + Ammonia + 2-Oxobutanoate (R01001, EC 4.4.1.1). Catalysed by cystathionine gamma-lyase: 111952371, 111975559.
L-Tyrosine <=> Tyramine. L-Tyrosine <=> Tyramine + CO2 (R00736, EC 4.1.1.28). Catalysed by aromatic-L-amino-acid/L-tryptophan decarboxylase: 111958643, ddc.
Ammonia <=> L-Glutamine. ATP + L-Glutamate + Ammonia <=> ADP + Orthophosphate + L-Glutamine (R00253, EC 6.3.1.2). Catalysed by glutamine synthetase: 111956706, 111961094, 111972373, 111975663, 111979495.
(2R)-3-Sulfolactate <=> 3-Sulfopyruvate. (2R)-3-Sulfolactate + NAD+ <=> 3-Sulfopyruvate + NADH + H+ (R07136, EC 1.1.1.37). Catalysed by malate dehydrogenase: mdh1aa, 112076948; malate dehydrogenase: 111950629, 111981395.
N-Acetylornithine <=> L-Ornithine. N-Acetylornithine + H2O <=> Acetate + L-Ornithine (R00669, EC 3.5.1.14). Catalysed by aminoacylase: acy1 (112070374).
L-Aspartate <=> beta-Alanine. L-Aspartate <=> beta-Alanine + CO2 (R00489, EC 4.1.1.11, 4.1.1.15). Catalysed by glutamate decarboxylase: gad2, 111956436, 111959687, 111974982; sulfinoalanine decarboxylase / aspartate 1-decarboxylase: csad (111951635), 111977864.
Acetoacetate <=> (R)-3-Hydroxybutanoate. (R)-3-Hydroxybutanoate + NAD+ <=> Acetoacetate + NADH + H+ (R01361, EC 1.1.1.30). Catalysed by 3-hydroxybutyrate dehydrogenase: bdh1 (112073875).
Spermine <=> 3-Aminopropanal. Spermine + Oxygen + H2O <=> Spermidine + 3-Aminopropanal + Hydrogen peroxide (R09076, EC 1.5.3.16). Catalysed by spermine oxidase: 111958459, 111964352.
3-Aminopropanal <=> beta-Alanine. 3-Aminopropanal + NAD+ + H2O <=> beta-Alanine + NADH + H+ (R00904, EC 1.2.1.3, 1.2.1.5). Catalysed by aldehyde dehydrogenase (NAD+): 111950330, 111964887, 111967313, aldh16a1, 112074184, 112074291; aldehyde dehydrogenase (NAD(P)+): aldh3b4 (111973854), 112074680, aldh3b1 (112076015); aldehyde dehydrogenase family 9 member A1: aldh9a1b, aldh9a1a.1; aldehyde dehydrogenase family 7 member A1: aldh7a1.
dTDP-glucose <=> dTDP-4-oxo-6-deoxy-D-glucose. dTDP-glucose <=> dTDP-4-oxo-6-deoxy-D-glucose + H2O (R06513, EC 4.2.1.46). Catalysed by dTDP-glucose 4,6-dehydratase: tgds (112072463).
N-Acetyl-alpha-D-galactosamine 1-phosphate <=> UDP-N-acetyl-D-galactosamine. UTP + N-Acetyl-alpha-D-galactosamine 1-phosphate <=> Diphosphate + UDP-N-acetyl-D-galactosamine (R10183, EC 2.7.7.83). Catalysed by UDP-N-acetylglucosamine/UDP-N-acetylgalactosamine diphosphorylase: 111972340, 111975303, uap1l1.
(S)-Malate <=> Pyruvate + CO2. (S)-Malate + NADP+ <=> Pyruvate + CO2 + NADPH + H+ (R00216, EC 1.1.1.40). Catalysed by malate dehydrogenase (oxaloacetate-decarboxylating)(NADP+): 111965149, 111965295.
Sulfate <=> Adenylyl sulfate. ATP + Sulfate <=> Diphosphate + Adenylyl sulfate (R00529, EC 2.7.7.4). Catalysed by 3'-phosphoadenosine 5'-phosphosulfate synthase: 111951906, papss2b (111977847), 112077361.
Adenylyl sulfate <=> 3'-Phosphoadenylyl sulfate. ATP + Adenylyl sulfate <=> ADP + 3'-Phosphoadenylyl sulfate (R00509, EC 2.7.1.25). Catalysed by 3'-phosphoadenosine 5'-phosphosulfate synthase: 111951906, papss2b, 112077361.
Octanoyl-[acp] <=> [Lipoyl-carrier protein E2]-N6-octanoyl-L-lysine. Octanoyl-[acp] + Lipoyl-carrier protein E2 <=> [Lipoyl-carrier protein E2]-N6-octanoyl-L-lysine + Acyl-carrier protein (R12427, EC 2.3.1.181). Catalysed by lipoyltransferase 1: lipt1.
2,5-Dioxopentanoate <=> 2-Oxoglutarate. 2,5-Dioxopentanoate + NADP+ + H2O <=> 2-Oxoglutarate + NADPH + H+ (R00264, EC 1.2.1.3). Catalysed by aldehyde dehydrogenase (NAD+): 111950330, 111964887, 111967313, aldh16a1, 112074184, 112074291.
Phenylpyruvate <=> L-Phenylalanine. L-Phenylalanine + 2-Oxoglutarate <=> Phenylpyruvate + L-Glutamate (R00694, EC 2.6.1.1, 2.6.1.5). Catalysed by tyrosine aminotransferase: tat, 111962314; aspartate aminotransferase, cytoplasmic: got1l1, got1, 112072820, 112079175; aspartate aminotransferase, mitochondrial: 111952576, 111962380, 111969421, 111974112.
Lactosylceramide <=> GM3. CMP-N-acetylneuraminate + Lactosylceramide <=> CMP + GM3 (R05937, EC 2.4.3.9). Catalysed by lactosylceramide alpha-2,3-sialyltransferase (sialyltransferase 9): st3gal5 (111967309).
L-Glutamate 5-semialdehyde <=> L-Glutamate. L-Glutamate 5-semialdehyde + NADP+ + H2O <=> L-Glutamate + NADPH + H+ (R13148, EC 1.2.1.88). Catalysed by 1-pyrroline-5-carboxylate dehydrogenase: aldh4a1 (111967642), 111970005.
D-Mannose 6-phosphate <=> 3-Deoxy-D-glycero-D-galacto-non-2-ulopyranosonate 9-phosphate. Phosphoenolpyruvate + D-Mannose 6-phosphate + H2O <=> 3-Deoxy-D-glycero-D-galacto-non-2-ulopyranosonate 9-phosphate + Orthophosphate (R11439, EC 2.5.1.132). Catalysed by sialic acid synthase: 111971593, 112068285, 112080022.
3-Deoxy-D-glycero-D-galacto-non-2-ulopyranosonate <=> CMP-3-deoxy-D-glycero-D-galacto-non-2-ulopyranosonate. CTP + 3-Deoxy-D-glycero-D-galacto-non-2-ulopyranosonate <=> Diphosphate + CMP-3-deoxy-D-glycero-D-galacto-non-2-ulopyranosonate (R11441, EC 2.7.7.92). Catalysed by N-acylneuraminate/3-deoxy-D-glycero-D-galacto-nononate cytidylyltransferase: cmas, 112077130.
UDP-glucuronate <=> UDP-D-xylose. UDP-glucuronate <=> UDP-D-xylose + CO2 (R01384, EC 4.1.1.35). Catalysed by UDP-glucuronate decarboxylase: uxs1 (111979858).
N-Acetyl-D-glucosamine <=> N-Acetyl-D-glucosamine 6-phosphate. ATP + N-Acetyl-D-glucosamine <=> ADP + N-Acetyl-D-glucosamine 6-phosphate (R01201, EC 2.7.1.59). Catalysed by N-acetylglucosamine kinase: nagk (112071423).
L-Ornithine <=> Putrescine. L-Ornithine <=> Putrescine + CO2 (R00670, EC 4.1.1.17). Catalysed by ornithine decarboxylase: 111963390, 111968602.
Lc3Cer <=> Paragloboside. UDP-D-galactose + Lc3Cer <=> UDP + Paragloboside (R05977, EC 2.4.1.275, 2.4.1.-). Catalysed by beta-1,4-galactosyltransferase 1: 111965773, 111967527, 111971603, 111971604, 112068292; beta-1,4-galactosyltransferase 2: 111956847, 111979246; beta-1,4-galactosyltransferase 3: 111959078, 111965171, b4galt3; beta-1,4-galactosyltransferase 4: 111950662, b4galt4 (111964307).
Hexadecanoic acid <=> Palmitoyl-CoA. ATP + Hexadecanoic acid + CoA <=> AMP + Palmitoyl-CoA + Diphosphate (R01280, EC 6.2.1.3). Catalysed by long-chain-fatty-acid---CoA ligase: 111950342, 111950708, acsl2 (111957691), 111957991, 111965990, 111967298, acsl1a (111971531), 111973685, acsl5 (111977778), 111979049, 111980457, 111981303, 112068421, 112068695; long-chain-fatty-acid---CoA ligase: 111957797, 111972157, 111974516, acsbg2 (111975383).
Ubiquinone + NADH + H+ => Ubiquinol + NAD+. Ubiquinone + NADH + H+ + 4 H+ <=> Ubiquinol + NAD+ + 4 H+ (R11945, EC 7.1.1.2). Catalysed by NADH-ubiquinone oxidoreductase chain 1: ND1 (808544); NADH-ubiquinone oxidoreductase chain 2: ND2 (808545); NADH-ubiquinone oxidoreductase chain 3: ND3 (808553); NADH-ubiquinone oxidoreductase chain 4: ND4 (808551); NADH-ubiquinone oxidoreductase chain 4L: ND4L (808550); NADH-ubiquinone oxidoreductase chain 5: ND5 (808555); NADH-ubiquinone oxidoreductase chain 6: ND6 (808554); NADH dehydrogenase (ubiquinone) Fe-S protein 1: 111975647; NADH dehydrogenase (ubiquinone) Fe-S protein 2: ndufs2 (111953700); NADH dehydrogenase (ubiquinone) Fe-S protein 3: 111969213, ndufs3 (111974315); NADH dehydrogenase (ubiquinone) Fe-S protein 7: ndufs7 (111952575), 111976030; NADH dehydrogenase (ubiquinone) Fe-S protein 8: 111967498, ndufs8a (111971643), 112068273; NADH dehydrogenase (ubiquinone) flavoprotein 1: ndufv1 (111955914), 112072239; NADH dehydrogenase (ubiquinone) flavoprotein 2: ndufv2 (112074795), 112076291.
Ubiquinone + Succinate <=> Ubiquinol + Fumarate (R13223, EC 1.3.5.1). Catalysed by succinate dehydrogenase (ubiquinone) flavoprotein subunit: 111954921, 111955807, 112068963; succinate dehydrogenase (ubiquinone) iron-sulfur subunit: sdhb, 111970045, 111976377.
D-Ribose 5-phosphate <=> 5-Phospho-alpha-D-ribose 1-diphosphate. ATP + D-Ribose 5-phosphate <=> AMP + 5-Phospho-alpha-D-ribose 1-diphosphate (R01049, EC 2.7.6.1). Catalysed by ribose-phosphate pyrophosphokinase: 111950293, 111967193, prps2 (111970889), 111981761, 112071087, 112077534.
(Glc)3 (GlcNAc)2 (Man)9 (PP-Dol)1 + Protein asparagine <=> Dolichyl diphosphate + (Glc)3 (GlcNAc)2 (Man)9 (Asn)1. Protein asparagine + G00008 <=> Dolichyl diphosphate + G00009 (R05976, EC 2.4.99.18). Catalysed by dolichyl-diphosphooligosaccharide---protein glycosyltransferase subunit 4: ost4 (111978937); dolichyl-diphosphooligosaccharide---protein glycosyltransferase: 111950419, 111954865, 111955945, 111981700; dolichyl-diphosphooligosaccharide---protein glycosyltransferase subunit 1 (ribophorin I): 111969922, 112071685; dolichyl-diphosphooligosaccharide---protein glycosyltransferase subunit 2 (ribophorin II): 111969669; dolichyl-diphosphooligosaccharide---protein glycosyltransferase subunit DAD1/OST2: 111975723; dolichyl-diphosphooligosaccharide---protein glycosyltransferase subunit DDOST/WBP1: ddost (111976554).
ADP + Orthophosphate <=> ATP + H2O. ATP + H2O <=> ADP + Orthophosphate (R00086, EC 3.6.1.5, 3.6.1.-). Catalysed by adenosinetriphosphatase: 111964069, 111974866; apyrase: 111959204, 111964004, 111964973, entpd8 (111970301), entpd1 (112076342).
Malonyl-[acyl-carrier protein] + Hexadecanoyl-[acp] <=> 3-Oxostearoyl-[acp]. Hexadecanoyl-[acp] + Malonyl-[acyl-carrier protein] <=> 3-Oxostearoyl-[acp] + Acyl-carrier protein + CO2 (R07762, EC 2.3.1.179, 2.3.1.199). Catalysed by 3-oxoacyl-[acyl-carrier-protein] synthase II: oxsm; elongation of very long chain fatty acids protein 6: elovl6 (111965827), 111967575, 111967643, elovl6l (111978399), 111978517, 112080799.
Octanoyl-[acp] <=> Octanoic acid. Octanoyl-[acp] + H2O <=> Acyl-carrier protein + Octanoic acid (R08157, EC 3.1.2.21). Catalysed by medium-chain acyl-[acyl-carrier-protein] hydrolase: olah.
Decanoyl-[acp] <=> Decanoic acid. Decanoyl-[acp] + H2O <=> Acyl-carrier protein + Decanoic acid (R08158, EC 3.1.2.21). Catalysed by medium-chain acyl-[acyl-carrier-protein] hydrolase: olah.
Tetradecanoyl-[acp] <=> Tetradecanoic acid. Tetradecanoyl-[acp] + H2O <=> Acyl-carrier protein + Tetradecanoic acid (R08159, EC 3.1.2.14). Catalysed by fatty acid synthase, animal type: 111978091, 112080426.
Hexadecanoyl-[acp] <=> Hexadecanoic acid. Hexadecanoyl-[acp] + H2O <=> Acyl-carrier protein + Hexadecanoic acid (R01706, EC 2.3.1.85). Catalysed by fatty acid synthase, animal type: 111978091, 112080426.
Hexadecanoic acid <=> Palmitoyl-CoA. Palmitoyl-CoA + H2O <=> CoA + Hexadecanoic acid (R01274, EC 3.1.2.2, 3.1.2.22). Catalysed by acyl-coenzyme A thioesterase 1/2/4: 111951298, 111951317, 111955658, 111965023, 111971789, 111971976, 111971978, 111981106, 112069567, 112072419, 112074091; palmitoyl-protein thioesterase: 111955150, 111956002, 111956089, 112067799, 112080535; acyl-coenzyme A thioesterase 7: acot7 (111966348).
Palmitoyl-CoA + Retinol <=> CoA + Retinyl palmitate (R02367, EC 2.3.1.76). Catalysed by diacylglycerol O-acyltransferase 1: dgat1a, 111956178, 111962301.
Links Retinyl palmitate and Hexadecanoic acid + Retinol. Retinyl palmitate + H2O <=> Retinol + Hexadecanoic acid (R02368, EC 3.1.1.-). Catalysed by patatin-like phospholipase domain-containing protein 4: pnpla4 (111953631).
Retinol <=> Retinal. Retinol + NAD+ <=> Retinal + NADH + H+ (R02124, EC 1.1.1.1, 1.1.1.105). Catalysed by S-(hydroxymethyl)glutathione dehydrogenase / alcohol dehydrogenase: 111965824, 111968614; all-trans-retinol dehydrogenase (NAD+): sdr16c5b (111953449), si:dkey-221h15.4 (111954526), 111957130, 111979024; dehydrogenase/reductase SDR family member 7C: dhrs7cb (111967879), 111980589.
Retinal <=> beta-Carotene. beta-Carotene + Oxygen <=> 2 Retinal (R00032, EC 1.13.11.63). Catalysed by beta-carotene 15,15'-dioxygenase: 111969357, 111969360, 112068646.
Retinal <=> Retinoate. Retinal + NAD+ + H2O <=> Retinoate + NADH + H+ (R02123, EC 1.2.1.36). Catalysed by retinal dehydrogenase: 111958080, aldh1a2 (111969386), 111974440.
Retinoate <=> all-trans-4-Hydroxyretinoic acid. Retinoate + [Reduced NADPH---hemoprotein reductase] + Oxygen <=> all-trans-4-Hydroxyretinoic acid + [Oxidized NADPH---hemoprotein reductase] + H2O (R08392, EC 1.14.14.1, 1.14.14.-). Catalysed by cytochrome P450 family 3 subfamily A: cyp3a65 (112075201); cytochrome P450 family 26 subfamily B: 112075274; cytochrome P450 family 26 subfamily C: 111952085.
Retinal <=> Retinoate. Retinal + Oxygen + H2O <=> Retinoate + Hydrogen peroxide (R02125, EC 1.2.3.1). Catalysed by aldehyde oxidase: aox5 (111953152), aox6 (111970984).
Links Retinol and Retinyl ester. Acyl-CoA + Retinol <=> CoA + Retinyl ester (R02366, EC 2.3.1.76). Catalysed by diacylglycerol O-acyltransferase 1: dgat1a, 111956178, 111962301.
Links Retinyl ester and 11-cis-Retinol. Retinyl ester + H2O <=> 11-cis-Retinol + Fatty acid (R08388, EC 3.1.1.64). Catalysed by retinoid isomerohydrolase / lutein isomerase: rpe65a (111956276), 111971359, 111975570.
11-cis-Retinol <=> 11-cis-Retinyl palmitate. Palmitoyl-CoA + 11-cis-Retinol <=> CoA + 11-cis-Retinyl palmitate (R08381, EC 2.3.1.76). Catalysed by diacylglycerol O-acyltransferase 1: dgat1a, 111956178, 111962301.
11-cis-Retinol <=> 11-cis-Retinyl palmitate. Palmitoylphosphatidylcholine + 11-cis-Retinol <=> 11-cis-Retinyl palmitate + 2-Acyl-sn-glycero-3-phosphocholine (R08389, EC 2.3.1.135). Catalysed by phosphatidylcholine-retinol O-acyltransferase: 111958377, 111958474, 111971325, 111971625.
Retinol <=> Retinal. Retinol + NADP+ <=> Retinal + NADPH + H+ (R08379, EC 1.1.1.300, 1.1.1.-). Catalysed by short-chain dehydrogenase/reductase 3: 111966310, dhrs3b (111967734), 111969990, 111977048; dehydrogenase/reductase SDR family member 4: dhrs4 (112069114); retinol dehydrogenase 8: zgc:109982 (111975666), 112070089, 112072230; retinol dehydrogenase 10: 111979655, rdh10a (112073130); retinol dehydrogenase 12: rdh12l (111953807), 111955872, 111957126, 111973590, zgc:112332 (111973591), 112071886, rdh12 (112073991), 112078006; retinol dehydrogenase 13: rdh13 (111978483).
Links Retinol and Retinyl ester. Phosphatidylcholine + Retinol <=> 2-Acyl-sn-glycero-3-phosphocholine + Retinyl ester (R08387, EC 2.3.1.135). Catalysed by phosphatidylcholine-retinol O-acyltransferase: 111958377, 111958474, 111971325, 111971625.
CoA <=> Acyl-carrier protein. CoA + Apo-[acyl-carrier protein] <=> Adenosine 3',5'-bisphosphate + Acyl-carrier protein (R01625, EC 2.7.8.-). Catalysed by 4'-phosphopantetheinyl transferase: aasdhppt (111960791).
Pantetheine 4'-phosphate <=> Dephospho-CoA. Dephospho-CoA + H2O <=> Pantetheine 4'-phosphate + AMP (R03036, EC 3.6.1.9). Catalysed by ectonucleotide pyrophosphatase/phosphodiesterase family member 1/3: enpp1 (111954417), 111955485, 111973018.
Acetyl-CoA <=> Malonyl-CoA. Malonyl-CoA <=> Acetyl-CoA + CO2 (R00233, EC 4.1.1.9). Catalysed by malonyl-CoA decarboxylase: 111952894, mlycd (111962339).
Malonyl-CoA <=> Very-long-chain 3-oxoacyl-CoA. Very-long-chain acyl-CoA + Malonyl-CoA <=> Very-long-chain 3-oxoacyl-CoA + CO2 + CoA (R10825, EC 2.3.1.199). Catalysed by elongation of very long chain fatty acids protein 6: elovl6, 111967575, 111967643, elovl6l, 111978517, 112080799; elongation of very long chain fatty acids protein 2: elovl2 (111972818); elongation of very long chain fatty acids protein 5: elovl5 (111968106), 111978130; elongation of very long chain fatty acids protein 1: elovl1b (111952630), 111956972, 111976123, 111979783; elongation of very long chain fatty acids protein 4: elovl8b (111952983), 111954525, 111956896, 111973471; elongation of very long chain fatty acids protein 7: 111958179, 111961929, 111974972.
Acetoacetyl-CoA <=> Acetoacetate. Succinyl-CoA + Acetoacetate <=> Succinate + Acetoacetyl-CoA (R00410, EC 2.8.3.5). Catalysed by 3-oxoacid CoA-transferase: 111963986, oxct1a (111974083).
Acetoacetyl-CoA <=> Acetoacetate. ATP + Acetoacetate + CoA <=> AMP + Diphosphate + Acetoacetyl-CoA (R01357, EC 6.2.1.16). Catalysed by acetoacetyl-CoA synthetase: 111974133.
Cholesterol <=> Cholesterol sulfate. Cholesterol + Sulfate <=> Cholesterol sulfate + H2O (R08941, EC 3.1.6.2). Catalysed by steryl-sulfatase: sts (111970941).
Cholesterol <=> Cholesterol sulfate. Cholesterol + 3'-Phosphoadenylyl sulfate <=> Cholesterol sulfate + Adenosine 3',5'-bisphosphate (R08977, EC 2.8.2.2). Catalysed by alcohol sulfotransferase: 111959133, 111964716.
Cholesterol <=> 7-Dehydrocholesterol. Cholesterol + Oxygen + NADH + H+ <=> 7-Dehydrocholesterol + NAD+ + 2 H2O (R11007, EC 1.14.19.21). Catalysed by cholesterol 7-desaturase: zgc:92275 (111961562).
Cholesterol <=> 7-Dehydrocholesterol. Cholesterol + Oxygen + NADPH + H+ <=> 7-Dehydrocholesterol + NADP+ + 2 H2O (R11008, EC 1.14.19.21). Catalysed by cholesterol 7-desaturase: zgc:92275.
3alpha,7alpha-Dihydroxy-5beta-cholestane <=> 3alpha,7alpha,12alpha-Trihydroxy-5beta-cholestane. 3alpha,7alpha-Dihydroxy-5beta-cholestane + [Reduced NADPH---hemoprotein reductase] + Oxygen <=> 3alpha,7alpha,12alpha-Trihydroxy-5beta-cholestane + [Oxidized NADPH---hemoprotein reductase] + H2O (R07204, EC 1.14.14.139). Catalysed by sterol 12-alpha-hydroxylase: 111956862.
Episterol <=> 5,7,24(28)-Ergostatrienol. Episterol + 2 Ferrocytochrome b5 + Oxygen + 2 H+ <=> 5,7,24(28)-Ergostatrienol + 2 Ferricytochrome b5 + 2 H2O (R07505). Catalysed by Delta7-sterol 5-desaturase: 111952019, sc5d.
24-Methylenecholesterol <=> 24-epi-Campesterol. 24-Methylenecholesterol + NADPH + H+ <=> 24-epi-Campesterol + NADP+ (R11096, EC 1.3.1.-). Catalysed by Delta24-sterol reductase: dhcr24, 111975975.
beta-Alanine <=> beta-Alanyl-L-lysine. ATP + L-Lysine + beta-Alanine <=> ADP + Orthophosphate + beta-Alanyl-L-lysine (R00910, EC 6.3.2.11). Catalysed by carnosine synthase: 112069063.
beta-Alanine <=> Carnosine. ATP + L-Histidine + beta-Alanine <=> ADP + Orthophosphate + Carnosine (R01164, EC 6.3.2.11). Catalysed by carnosine synthase: 112069063.
Carnosine <=> beta-Alanyl-N(pi)-methyl-L-histidine. S-Adenosyl-L-methionine + Carnosine <=> S-Adenosyl-L-homocysteine + beta-Alanyl-N(pi)-methyl-L-histidine (R02144, EC 2.1.1.22). Catalysed by carnosine N-methyltransferase: carnmt1 (111957987), 111974496.
beta-Alanine <=> Carnosine. Carnosine + H2O <=> beta-Alanine + L-Histidine (R01166, EC 3.4.13.18, 3.4.13.20). Catalysed by beta-Ala-His dipeptidase: 111964936, 112068906; cytosolic nonspecific dipeptidase: 111955262, 111955733.
beta-Alanine + N(pi)-Methyl-L-histidine <=> beta-Alanyl-N(pi)-methyl-L-histidine. ATP + N(pi)-Methyl-L-histidine + beta-Alanine <=> ADP + Orthophosphate + beta-Alanyl-N(pi)-methyl-L-histidine (R03286, EC 6.3.2.11). Catalysed by carnosine synthase: 112069063.
beta-Alanine + N(pi)-Methyl-L-histidine <=> beta-Alanyl-N(pi)-methyl-L-histidine. beta-Alanyl-N(pi)-methyl-L-histidine + H2O <=> beta-Alanine + N(pi)-Methyl-L-histidine (R03288, EC 3.4.13.20). Catalysed by beta-Ala-His dipeptidase: 111964936, 112068906.
3-Oxopropanoate <=> beta-Alanine. beta-Alanine + 2-Oxoglutarate <=> 3-Oxopropanoate + L-Glutamate (R00908, EC 2.6.1.19). Catalysed by 4-aminobutyrate aminotransferase / (S)-3-amino-2-methylpropionate transaminase: abat.
Propanoyl-CoA <=> (S)-Methylmalonyl-CoA. (S)-Methylmalonyl-CoA <=> Propanoyl-CoA + CO2 (R00923, EC 4.1.1.-). Catalysed by ethylmalonyl-CoA/methylmalonyl-CoA decarboxylase: echdc1 (112077607).
Methylmalonate <=> (R)-Methylmalonyl-CoA. Methylmalonate + CoA + ATP <=> (R)-Methylmalonyl-CoA + AMP + Diphosphate (R03383, EC 6.2.1.-). Catalysed by malonyl-CoA/methylmalonyl-CoA synthetase: 111969314, acsf3 (111974773).
Propanoyl-CoA <=> 2-Methylacetoacetyl-CoA. Propanoyl-CoA + Acetyl-CoA <=> CoA + 2-Methylacetoacetyl-CoA (R00927, EC 2.3.1.16). Catalysed by acetyl-CoA acyltransferase 2: 111957767, 111974321; acetyl-CoA acyltransferase: hadhb; acetyl-CoA acyltransferase 1: acaa1.
